Tyrosine metabolism in Enterococcus casseliflavus
Subsystem of 37734.92 (emmamglass/PATHGENN), a genome-scale metabolic model of Enterococcus casseliflavus. It holds 5 reactions and 6 genes.
The model file names no subsystems; reactions are grouped by the subsystem or pathway that their identifiers have in BiGG, VMH, KEGG or MetaCyc, so a group may be only a fragment of its pathway.
The model names genes by KEGG entries, such as ega:AL523_16790. These are probably homologs, not this organism's own genes.

- 3,4-Dihydroxymandelaldehyde + NADH + H+ ⇌ 3,4-Dihydroxyphenylethyleneglycol + NAD in the cytosol. 3,4-Dihydroxyphenylglycolaldehyde Reductase (EC 1.1.1.1), encoded by ega:AL523_16790 or ega:AL523_09665 or nzo:SAMEA4504057_0298 or reh:H16_B1699 or bpe:BP0777 or ecas:ECBG_01601.
- Homogentisate + O2 → 4-Maleylacetoacetate + H+ in the cytosol. Homogentisate:oxygen 1,2-oxidoreductase (decyclizing) (EC 1.13.11.5), no gene assigned.
- 4-Maleylacetoacetate ⇌ Fumarylacetoacetate in the cytosol. Maleylacetoacetate Isomerase (EC 5.2.1.2), no gene assigned.
- Fumarylacetoacetate + H2O → H+ + Fumarate + Acetoacetate in the cytosol. 4-Fumarylacetoacetate Fumarylhydrolase (EC 3.7.1.2), no gene assigned.
- 2 p-hydroxyphenylpyruvate + O2 → 2 4-Hydroxyphenylacetate + 2 CO2 in the cytosol. 4-Hydroxyphenylpyruvate:oxygen oxidoreductase (decarboxylating) (EC 1.2.3.13), no gene assigned.

Genes: ega:AL523_16790, ega:AL523_09665, nzo:SAMEA4504057_0298, reh:H16_B1699, bpe:BP0777, ecas:ECBG_01601